Arnold2014_WT_cold_Loopless_Cyclic_Nmin (HAHerrmann/FluxSamplingCol0Fum2): THF recycling
Organism: Arabidopsis thaliana
3 reactions and 4 genes.

- NADH + CO2, carbon dioxide → Formate + NAD+ in the chloroplast. For dehydrogenase (EC 1.2.1.2), encoded by FDH [AT5G14780]. Closed in the default model.
- ATP + H+, proton + Formate + 5,6,7,8-Tetrahydrofolate → 10-Formyltetrahydrofolate + ADP + Orthophosphate in the chloroplast. For-THF ligase (EC 6.3.4.3), encoded by THFS [AT1G50480]. Closed in the default model.
- Dihydrofolate + NADPH → NADP+ + 5,6,7,8-Tetrahydrofolate in the cytosol. Dihydrofolate reductase (EC 1.5.1.3), encoded by AT2G21550 or THY-1 [AT2G16370].